One subsystem of Gut microbiome atlas model msp_0093, a genome-scale metabolic model of [Clostridium] sp. CAG:62 (metagenomic species pangenome msp_0093): 11 reactions.
The model file names no subsystems; reactions are grouped by the subsystem or pathway that their identifiers have in BiGG, VMH, KEGG or MetaCyc, so a group may be only a fragment of its pathway.

1. Acetyl-CoA:acetyl-CoA C-acetyltransferase, EC 2.3.1.16, 2.3.1.9
   CoA + Acetoacetyl-CoA -> 2 Acetyl-CoA  (cytosol)

2. Palmitoyl-CoA:oxygen 2-oxidoreductase, EC 1.3.3.6, 1.3.99.3, 1.3.99.13, 1.3.99.-
   FADH2 + (2E)-Hexadecenoyl-CoA -> FAD + Palmitoyl-CoA  (cytosol)

3. (S)-3-Hydroxybutanoyl-CoA hydro-lyase, EC 4.2.1.17
   (S)-3-Hydroxybutyryl-CoA <-> H2O + Crotonyl-CoA  (cytosol)

4. Butanoyl-CoA:oxygen 2-oxidoreductase, EC 1.3.3.6, 1.3.99.2, 1.3.99.3, 1.3.99.-
   Crotonyl-CoA + FADH2 -> FAD + Butyryl-CoA  (cytosol)

5. Octanoyl-CoA:oxygen 2-oxidoreductase, EC 1.3.3.6, 1.3.99.3, 1.3.99.13, 1.3.99.-
   FADH2 + (2E)-Octenoyl-CoA -> FAD + Octanoyl-CoA  (cytosol)

6. Lauroyl-CoA:(acceptor) 2,3-oxidoreductase, EC 1.3.3.6, 1.3.99.3, 1.3.99.13, 1.3.99.-
   FADH2 + (2E)-Dodecenoyl-CoA -> FAD + Lauroyl-CoA  (cytosol)

7. Tetradecanoyl-CoA:(acceptor) 2,3-oxidoreductase, EC 1.3.3.6, 1.3.99.3, 1.3.99.13, 1.3.99.-
   FADH2 + (2E)-Tetradecenoyl-CoA -> FAD + Myristoyl-CoA  (cytosol)

8. Hexanoyl-CoA:(acceptor) 2,3-oxidoreductase, EC 1.3.3.6, 1.3.99.2, 1.3.99.3, 1.3.99.13, 1.3.99.-
   FADH2 + (2E)-Hexenoyl-CoA -> FAD + Hexanoyl-CoA  (cytosol)

9. Decanoyl-CoA:(acceptor) 2,3-oxidoreductase, EC 1.3.3.6, 1.3.99.3, 1.3.99.13, 1.3.99.-
   FADH2 + (2E)-Decenoyl-CoA -> FAD + Decanoyl-CoA  (cytosol)

10. primary_alcohol:NAD+ oxidoreductase, EC 1.1.1.1, 1.1.1.71
   NADH + H+ + RCHO -> NAD + 1-Alcohol  (cytosol)

11. Rubredoxin:NAD+ oxidoreductase, EC 1.18.1.1, 1.18.1.4
   NAD + Reduced rubredoxin <-> NADH + H+ + Oxidized rubredoxin  (cytosol)

Subsystem: Fatty Acid Degradation